Histidine metabolism in an organism or community that the file does not name
Subsystem of S96_minglc_871_04-11-2021 (andreas-wagner-uzh/community-assembly-2022), a genome-scale metabolic model of an organism or community that the file does not name. It holds 8 reactions.
The model file names no subsystems; reactions are grouped by the subsystem or pathway that their identifiers have in BiGG, VMH, KEGG or MetaCyc, so a group may be only a fragment of its pathway.

1. L-Histidinol:NAD+ oxidoreductase
   NAD + histd => NADH + H+ + L-Histidinal  (cytosol)

2. L-Histidinal:NAD+ oxidoreductase
   H2O + NAD + L-Histidinal => NADH + H+ + L-Histidine  (cytosol)

3. L-Histidine carboxy-lyase
   L-Histidine => CO2 + Histamine  (cytosol)

4. 1H-Imidazole-4-ethanamine:oxygen oxidoreductase (deaminating)
   H2O + O2 + Histamine => NH3 + H2O2 + Imidazole acetaldehyde  (cytosol)

5. Imidazole acetaldehyde:NAD+ oxidoreductase
   H2O + NAD + Imidazole acetaldehyde => NADH + H+ + 4-Imidazoleacetate  (cytosol)

6. 4-imidazolone-5-propanoate amidohydrolase
   H2O + 4-Imidazolone-5-propanoate => N-Formimino-L-glutamate  (cytosol)

7. 5-Formiminotetrahydrofolate:L-glutamate N-formiminotransferase
   L-Glutamate + 5-Formiminotetrahydrofolate <=> Tetrahydrofolate + N-Formimino-L-glutamate  (cytosol)

8. N-Formyl-L-glutamate amidohydrolase
   H2O + N-Formyl-L-glutamate => L-Glutamate + for  (cytosol)